Folate biosynthesis in Lactobacillus helveticus DSM 20075 = CGMCC 1.1877
Subsystem of Lactobacillus helveticus DSM 20075 (Tjmoutinho/Lactobacillus), a genome-scale metabolic model of Lactobacillus helveticus DSM 20075 = CGMCC 1.1877. It holds 12 reactions and 6 genes.
The model file names no subsystems; reactions are grouped by the subsystem or pathway that their identifiers have in BiGG, VMH, KEGG or MetaCyc, so a group may be only a fragment of its pathway.

reaction | equation | compartment | EC | gene rule | PMID
rxn00302_c: GTP 8,9-hydrolase | H2O + GTP → Formamidopyrimidine nucleoside triphosphate | cytosol | 3.5.4.16 | 585520_._4_._peg_._1022 | -
rxn03419_c: formamidopyrimidine nucleoside triphosphate amidohydrolase | H2O + Formamidopyrimidine nucleoside triphosphate ⇌ Formate + H+ + 2,5-Diaminopyrimidine nucleoside triphosphate | cytosol | 3.5.4.16 | 585520_._4_._peg_._1022 | -
rxn03421_c: 2,5-Diaminopyrimidine nucleoside triphosphate mutase | 2,5-Diaminopyrimidine nucleoside triphosphate ⇌ 2,5-Diamino-6-(5'-triphosphoryl-3',4'-trihydroxy-2'-oxopentyl)- amino-4-oxopyrimidine | cytosol | 3.5.4.16 | 585520_._4_._peg_._1022 | -
rxn03174_c: 2-Amino-4-hydroxy-6-(erythro-1,2,3-trihydroxypropyl) dihydropteridine triphosphate hydrolase | 2,5-Diamino-6-(5'-triphosphoryl-3',4'-trihydroxy-2'-oxopentyl)- amino-4-oxopyrimidine → H2O + 7,8-Dihydroneopterin 3'-triphosphate | cytosol | 3.5.4.16 | 585520_._4_._peg_._1022 | -
rxn03173_c: Dihydroneopterin triphosphate pyrophosphatase | H2O + 7,8-Dihydroneopterin 3'-triphosphate → PPi + 2 H+ + Dihydroneopterin phosphate | cytosol | 3.6.1.-, 3.6.1.67 | 585520_._4_._peg_._1019 | -
rxn03168_c: Dihydroneopterin monophosphate dephosphorylase | H2O + Dihydroneopterin phosphate → Phosphate + Dihydroneopterin | cytosol | 3.6.1.- | 585520_._4_._peg_._1019 | -
rxn02504_c: 2-amino-4-hydroxy-6-(D-erythro-1,2,3-trihydroxypropyl)-7,8-dihydropteridine glycolaldehyde-lyase | Dihydroneopterin ⇌ Glycolaldehyde + 6-hydroxymethyl dihydropterin | cytosol | 4.1.2.25 | 585520_._4_._peg_._1023 | -
rxn02503_c: ATP:2-amino-4-hydroxy-6-hydroxymethyl-7,8-dihydropteridine 6'-pyrophosphotransferase | ATP + 6-hydroxymethyl dihydropterin ⇌ AMP + H+ + 2-Amino-4-hydroxy-6-hydroxymethyl-7-8-dihydropteridinediphosphate | cytosol | 2.7.6.3 | 585520_._4_._peg_._1022 | -
rxn02201_c: 2-amino-4-hydroxy-6-hydroxymethyl-7,8-dihydropteridine-diphosphate:4-aminobenzoate 2-amino-4-hydroxydihydropteridine-6-methenyltransferase | ABEE + 2-Amino-4-hydroxy-6-hydroxymethyl-7-8-dihydropteridinediphosphate → PPi + H+ + Dihydropteroate | cytosol | 2.5.1.15 | 585520_._4_._peg_._1020 | -
rxn02200_c: 2-amino-4-hydroxy-6-hydroxymethyl-7,8-dihydropteridine:4-aminobenzoate 2-amino-4-hydroxydihydropteridine-6-methenyltransferase | ABEE + 6-hydroxymethyl dihydropterin ⇌ H2O + Dihydropteroate | cytosol | 2.5.1.15 | 585520_._4_._peg_._1020 | -
rxn01603_c: 7,8-dihydropteroate:L-glutamate ligase (ADP-forming) | ATP + L-Glutamate + Dihydropteroate → ADP + Phosphate + H+ + Dihydrofolate | cytosol | 6.3.2.12, 6.3.2.17 | (585520_._4_._peg_._1021 or 585520_._4_._peg_._1706) and (585520_._4_._peg_._1021 or 585520_._4_._peg_._1706) | -
rxn00689_c: Tetrahydrofolate:L-glutamate gamma-ligase (ADP-forming) | ATP + L-Glutamate + Tetrahydrofolate → ADP + Phosphate + H+ + THF-L-glutamate | cytosol | 6.3.2.17 | (585520_._4_._peg_._1021 or 585520_._4_._peg_._1706) and (585520_._4_._peg_._1021 or 585520_._4_._peg_._1706) | -